Path2Models BMID000000141687: Glycine, serine and threonine metabolism
Organism: Rubrobacter xylanophilus (strain DSM 9941 / NBRC 16129)
37 reactions and 74 genes.
The model assigns no subsystems; reactions are grouped by the KEGG pathway of their KEGG reaction, so a group may be only a fragment of its pathway. Arrows are two-way because the pipeline did not curate directions.

- 2-oxoglutarate + L-2,4-diazaniumylbutyrate <=> L-aspartate 4-semialdehyde + L-glutamate in the intracellular. L-2,4-diaminobutyrate:2-oxoglutarate 4-aminotransferase (EC 2.6.1.-, 2.6.1.76), encoded by Rxyl_0412 or MetaCyc_GH8O_417_MONOMER.
- H(+) + 4-phosphonato-L-aspartic acid(2-) + NADPH <=> L-aspartate 4-semialdehyde + NADP(+) + phosphate in the intracellular. L-Aspartate-4-semialdehyde:NADP+ oxidoreductase (phosphorylating) (EC 1.2.1.11), encoded by Rxyl_1092 or MetaCyc_GH8O_1110_MONOMER.
- H(+) + NADH(2-) + L-aspartate 4-semialdehyde <=> L-homoserine zwitterion + NAD(+) in the intracellular. L-Homoserine:NAD+ oxidoreductase (EC 1.1.1.3), encoded by Rxyl_1091.
- H(+) + O-phosphonato-L-homoserine(2-) + ADP <=> ATP + L-homoserine zwitterion in the intracellular. ATP:L-homoserine O-phosphotransferase (EC 2.7.1.39), encoded by Rxyl_3124 or MetaCyc_GH8O_3186_MONOMER.
- H(+) + L-aspartate 4-semialdehyde + NADPH <=> L-homoserine zwitterion + NADP(+) in the intracellular. L-homoserine:NADP+ oxidoreductase (EC 1.1.1.3), encoded by Rxyl_1091 or MetaCyc_GH8O_1109_MONOMER.
- H2O + betaine aldehyde + NADP(+) <=> 2 H(+) + betaine + NADPH in the intracellular. p-Cumic alcohol:NADP+ oxidoreductase (EC 1.2.1.8), encoded by Rxyl_1035 or Rxyl_1561 or Rxyl_2380 or Rxyl_2917 or Rxyl_3194.
- H2O + betaine aldehyde + NAD(+) <=> 2 H(+) + NADH(2-) + betaine in the intracellular. p-cumic alcohol:NAD+ oxidoreductase (EC 1.2.1.3, 1.2.1.8), encoded by Rxyl_1035 or Rxyl_1561 or Rxyl_2380 or Rxyl_2917 or Rxyl_3194 or MetaCyc_GH8O_1052_MONOMER or MetaCyc_GH8O_2430_MONOMER or MetaCyc_GH8O_3258_MONOMER.
- homocysteine zwitterion + betaine <=> N,N-dimethylglycine zwitterion + L-methionine zwitterion in the intracellular. Trimethylaminoacetate:L-homosysteine S-methyltransferase (EC 2.1.1.5), encoded by Rxyl_0841 or Rxyl_0843 or Rxyl_1586.
- H(+) + NADH(2-) + 3-phospho-hydroxypyruvate <=> 3-phospho-D-glycerate + NAD(+) in the intracellular. 3-Phospho-D-glycerate:NAD+ 2-oxidoreductase (EC 1.1.1.95), encoded by Rxyl_0837 or MetaCyc_GH8O_845_MONOMER.
- 3-phospho-D-glycerate <=> 2-phospho-D-glycerate in the intracellular. 2-Phospho-D-glycerate 2,3-phosphomutase (EC 5.4.2.1, 5.4.2.4), encoded by Rxyl_2948 or MetaCyc_GH8O_658_MONOMER or MetaCyc_GH8O_1266_MONOMER or MetaCyc_GH8O_3010_MONOMER.
- H(+) + 2-phospho-D-glycerate + ADP <=> D-glycerate + ATP in the intracellular. ATP:(R)-glycerate 2-phosphotransferase (EC 2.7.1.165, 2.7.1.31), encoded by MetaCyc_GH8O_785_MONOMER or MetaCyc_GH8O_2914_MONOMER.
- H(+) + NADH(2-) + 3-hydroxypyruvate <=> D-glycerate + NAD(+) in the intracellular. D-Glycerate:NAD+ 2-oxidoreductase (EC 1.1.1.26, 1.1.1.29, 1.1.1.79, 1.1.1.81), encoded by Rxyl_2854.
- H(+) + 3-hydroxypyruvate + NADPH <=> D-glycerate + NADP(+) in the intracellular. D-Glycerate:NADP+ 2-oxidoreductase (EC 1.1.1.79, 1.1.1.81, 1.1.1.92), encoded by Rxyl_2854 or MetaCyc_GH8O_2914_MONOMER.
- H(+) + 3-phospho-D-glycerate + ADP <=> D-glycerate + ATP in the intracellular. ATP:(R)-glycerate 3-phosphotransferase (EC 2.7.1.31), encoded by MetaCyc_GH8O_2914_MONOMER.
- H(+) + NADH(2-) + lipoylprotein <=> dihydrolipoylprotein + NAD(+) in the intracellular. dihydrolipoylprotein:NAD+ oxidoreductase (EC 1.8.1.4), encoded by Rxyl_2549.
- NH4(+) + dihydrolipoylprotein + (6R)-5,10-methylenetetrahydrofolate <=> (6S)-5,6,7,8-tetrahydrofolate + S(8)-aminomethyldihydrolipoylprotein in the intracellular. S-aminomethyldihydrolipoylprotein:(6S)-tetrahydrofolate aminomethyltransferase (ammonia-forming) (EC 2.1.2.10), encoded by Rxyl_0470 or Rxyl_0764 or Rxyl_0767 or Rxyl_3184 or Rxyl_0469 or Rxyl_1649.
- CO(2) + S(8)-aminomethyldihydrolipoylprotein <=> glycine + lipoylprotein in the intracellular. glycine:lipoylprotein oxidoreductase (decarboxylating and acceptor-aminomethylating) (EC 1.4.4.2), encoded by Rxyl_3185 or Rxyl_3186.
- L-serine + glyoxylate <=> glycine + 3-hydroxypyruvate in the intracellular. L-Serine:glyoxylate aminotransferase (EC 2.6.1.45), encoded by Rxyl_0923 or Rxyl_0469 or Rxyl_1649 or MetaCyc_GH8O_934_MONOMER.
- glycine + acetaldehyde <=> L-allothreonine zwitterion in the intracellular. L-Allothreonine acetaldehyde-lyase (EC 4.1.2.48, 4.1.2.49, 4.1.2.5), encoded by Rxyl_0796.
- H2O + sarcosine + dioxygen <=> hydrogen peroxide + glycine + formaldehyde in the intracellular. sarcosine:oxygen oxidoreductase (demethylating) (EC 1.5.3.1), encoded by Rxyl_0471 or Rxyl_0768 or Rxyl_1558 or Rxyl_2494 or Rxyl_2495 or Rxyl_2496 or Rxyl_2497 or Rxyl_2926 or MetaCyc_GH8O_2550_MONOMER or MetaCyc_GH8O_476_MONOMER or MetaCyc_GH8O_776_MONOMER or MetaCyc_GH8O_1587_MONOMER or MetaCyc_GH8O_2988_MONOMER.
- H2O + Electron-transferring flavoprotein + sarcosine <=> a reduced electron-transfer flavoprotein + glycine + formaldehyde in the intracellular. sarcosine:electron-transfer flavoprotein oxidoreductase (demethylating) (EC 1.5.8.3), encoded by Rxyl_0471 or Rxyl_0768 or Rxyl_1558 or Rxyl_2494 or Rxyl_2495 or Rxyl_2496 or Rxyl_2497 or Rxyl_2926.
- (6R)-5,10-methylenetetrahydrofolate + H2O + glycine <=> L-serine + (6S)-5,6,7,8-tetrahydrofolate in the intracellular. 5,10-Methylenetetrahydrofolate:glycine hydroxymethyltransferase (EC 2.1.2.1), encoded by Rxyl_0469 or Rxyl_1649 or Rxyl_0470 or Rxyl_0764 or Rxyl_0767 or Rxyl_3184 or MetaCyc_GH8O_474_MONOMER or MetaCyc_GH8O_1683_MONOMER.
- pyruvate + L-serine <=> L-alanine zwitterion + 3-hydroxypyruvate in the intracellular. L-Serine:pyruvate aminotransferase (EC 2.6.1.51), encoded by Rxyl_0923.
- H(+) + CMP + 3-sn-phosphatidyl-L-serine <=> a CDP-diacylglycerol + L-serine in the intracellular. CDP-diacylglycerol:L-serine 3-phosphatidyltransferase (EC 2.7.8.8), encoded by Rxyl_0289 or MetaCyc_GH8O_292_MONOMER.
- H2O + D-glyceraldehyde 3-phosphate + L-tryptophan zwitterion <=> L-serine + (1S,2R)-1-C-(indol-3-yl)glycerol 3-phosphate(2-) in the intracellular. L-serine hydro-lyase [adding 1-C-(indol-3-yl)glycerol 3-phosphate; L-tryptophan and glyceraldehyde-3-phosphate-forming] (EC 4.2.1.20), encoded by Rxyl_0305 or Rxyl_2089 or Rxyl_2090 or MetaCyc_GH8O_309_MONOMER or MetaCyc_GH8O_2128_MONOMER or MetaCyc_GH8O_2129_MONOMER.
- H2O + O-phospho-L-serine <=> L-serine + phosphate in the intracellular. O-phospho-L-serine phosphohydrolase (EC 3.1.3.2, 3.1.3.26, 3.1.3.3, 3.1.3.8), no gene assigned.
- glycine + acetaldehyde <=> L-threonine zwitterion in the intracellular. L-threonine acetaldehyde-lyase (glycine-forming) (EC 4.1.2.48, 4.1.2.5), encoded by Rxyl_0796 or MetaCyc_GH8O_804_MONOMER.
- O-phosphonato-L-homoserine(2-) + H2O <=> L-threonine zwitterion + phosphate in the intracellular. O-phospho-L-homoserine phosphate-lyase (adding water;L-threonine-forming) (EC 4.2.3.1, 4.2.99.2), encoded by Rxyl_3123 or MetaCyc_GH8O_3185_MONOMER.
- NH4(+) + 2-oxobutanoate <=> L-threonine zwitterion in the intracellular. L-threonine ammonia-lyase (2-oxobutanoate-forming) (EC 4.3.1.19), encoded by MetaCyc_GH8O_3185_MONOMER.
- 2 H(+) + NADH(2-) + L-2-amino-3-oxobutanoate <=> L-threonine zwitterion + NAD(+) in the intracellular. L-threonine:NAD+ oxidoreductase (EC 1.1.1.103), no gene assigned.
- H2O + glycine + dioxygen <=> NH4(+) + hydrogen peroxide + glyoxylate in the intracellular. glycine:oxygen oxidoreductase (deaminating) (EC 1.4.3.19, 1.4.3.3), encoded by Rxyl_0526 or Rxyl_0923 or MetaCyc_GH8O_467_MONOMER.
- 2-oxoglutarate + glycine <=> glyoxylate + L-glutamate in the intracellular. Glycine:2-oxoglutarate aminotransferase (EC 2.6.1.4, 2.6.1.44), encoded by Rxyl_0923 or Rxyl_0526.
- 2-oxoglutarate + O-phospho-L-serine <=> 3-phospho-hydroxypyruvate + L-glutamate in the intracellular. 3-Phosphoserine:2-oxoglutarate aminotransferase (EC 2.6.1.52), no gene assigned.
- H2O + 2 ferricytochrome c + glycine <=> 2 H(+) + NH4(+) + 2 ferrocytochrome c + glyoxylate in the intracellular. Glycine:ferricytochrome-c oxidoreductase (deaminating) (EC 1.4.2.1), encoded by Rxyl_0526 or Rxyl_0923.
- NH4(+) + hydrogen peroxide + methylglyoxal <=> ammonioacetone + H2O + dioxygen in the intracellular. aminoacetone:oxygen oxidoreductase(deaminating) (EC 1.4.3.21, 1.4.3.4), no gene assigned.
- ATP + L-aspartate(1-) <=> 4-phosphonato-L-aspartic acid(2-) + ADP in the intracellular. ATP:L-aspartate 4-phosphotransferase (EC 2.7.2.4), encoded by Rxyl_0098 or Rxyl_1090 or MetaCyc_GH8O_101_MONOMER or MetaCyc_GH8O_1108_MONOMER.
- H2O + creatine zwitterion <=> urea + sarcosine in the intracellular. Creatine amidinohydrolase (EC 3.5.3.3), encoded by Rxyl_0461 or MetaCyc_GH8O_466_MONOMER.

Genes: Rxyl_2948, MetaCyc_GH8O_658_MONOMER, MetaCyc_GH8O_1266_MONOMER, MetaCyc_GH8O_3010_MONOMER, Rxyl_0412, MetaCyc_GH8O_417_MONOMER, Rxyl_1035, Rxyl_1561, Rxyl_2380, Rxyl_2917, Rxyl_3194, MetaCyc_GH8O_1052_MONOMER, MetaCyc_GH8O_2430_MONOMER, MetaCyc_GH8O_3258_MONOMER, Rxyl_0923, Rxyl_0469, Rxyl_1649, MetaCyc_GH8O_934_MONOMER, Rxyl_0837, MetaCyc_GH8O_845_MONOMER, Rxyl_0796, Rxyl_0098, Rxyl_1090, MetaCyc_GH8O_101_MONOMER, MetaCyc_GH8O_1108_MONOMER, Rxyl_0471, Rxyl_0768, Rxyl_1558, Rxyl_2494, Rxyl_2495, Rxyl_2496, Rxyl_2497, Rxyl_2926, MetaCyc_GH8O_2550_MONOMER, MetaCyc_GH8O_476_MONOMER, MetaCyc_GH8O_776_MONOMER, MetaCyc_GH8O_1587_MONOMER, MetaCyc_GH8O_2988_MONOMER, Rxyl_0470, Rxyl_0764, Rxyl_0767, Rxyl_3184, MetaCyc_GH8O_474_MONOMER, MetaCyc_GH8O_1683_MONOMER, MetaCyc_GH8O_804_MONOMER, Rxyl_0526, MetaCyc_GH8O_467_MONOMER, Rxyl_3123, MetaCyc_GH8O_3185_MONOMER, Rxyl_1092, MetaCyc_GH8O_1110_MONOMER, Rxyl_3124, MetaCyc_GH8O_3186_MONOMER, Rxyl_3185, Rxyl_3186, Rxyl_1091, MetaCyc_GH8O_1109_MONOMER, Rxyl_2854, MetaCyc_GH8O_2914_MONOMER, Rxyl_2549, Rxyl_0461, MetaCyc_GH8O_466_MONOMER, Rxyl_0289, MetaCyc_GH8O_292_MONOMER, Rxyl_0305, Rxyl_2089, Rxyl_2090, MetaCyc_GH8O_309_MONOMER, MetaCyc_GH8O_2128_MONOMER, MetaCyc_GH8O_2129_MONOMER, Rxyl_0841, Rxyl_0843, Rxyl_1586, MetaCyc_GH8O_785_MONOMER